One subsystem of Path2Models BMID000000142010, a genome-scale metabolic model of Rhizobium etli (strain CIAT 652): 22 reactions and 56 genes.
The model assigns no subsystems; reactions are grouped by the KEGG pathway of their KEGG reaction, so a group may be only a fragment of its pathway. Arrows are two-way because the pipeline did not curate directions.

- H(+) + H2O + 4-Imidazolone-5-propanoate <-> H(+) + N-formimidoyl-L-glutamate(1-) in the intracellular. 4-imidazolone-5-propanoate amidohydrolase (EC 3.5.2.7), encoded by RHECIAT_PA0000079 or MetaCyc_GH4T_5867_MONOMER.
- H2O + N-formimidoyl-L-glutamate(1-) <-> formamide + L-glutamate in the intracellular. N-Formimino-L-glutamate formiminohydrolase (EC 3.5.3.8), encoded by RHECIAT_PA0000077 or MetaCyc_GH4T_5865_MONOMER.
- 3-(imidazol-4-yl)-2-oxopropyl phosphate(2-) + L-glutamate <-> L-histidinol phosphate(1-) + 2-oxoglutarate in the intracellular. 5-Amino-2-oxopentanoate:2-oxoglutarate aminotransferase (EC 2.6.1.9), encoded by RHECIAT_CH0001429 or RHECIAT_CH0004081 or RHECIAT_CH0004298 or RHECIAT_PB0000278 or MetaCyc_GH4T_5683_MONOMER or MetaCyc_GH4T_1428_MONOMER or MetaCyc_GH4T_4080_MONOMER or MetaCyc_GH4T_4297_MONOMER.
- H(+) + H2O + 4-oxoglutaramate <-> H(+) + NH4(+) + 2-oxoglutarate in the intracellular. R00270, no gene assigned.
- NH4(+) + trans-urocanate <-> L-histidine zwitterion in the intracellular. L-histidine ammonia-lyase (urocanate-forming) (EC 4.3.1.3), encoded by RHECIAT_CH0000390 or RHECIAT_PA0000078 or RHECIAT_PA0000088 or MetaCyc_GH4T_5866_MONOMER or MetaCyc_GH4T_5876_MONOMER or MetaCyc_GH4T_390_MONOMER.
- H2O + L-histidinal + NAD(+) <-> 2 H(+) + NADH(2-) + L-histidine zwitterion in the intracellular. L-histidinal:NAD+ oxidoreductase (EC 1.1.1.23), encoded by RHECIAT_CH0000656 or MetaCyc_GH4T_5220_MONOMER or MetaCyc_GH4T_656_MONOMER.
- H(+) + S-adenosyl-L-homocysteine + N(pros)-methyl-L-histidine <-> L-histidine zwitterion + S-adenosyl-L-methionine in the intracellular. S-adenosyl-L-methionine:L-histidine N-methyltransferase (EC 2.1.1.-), encoded by RHECIAT_CH0003583.
- 2 H(+) + NADH(2-) + imidazole-4-acetate <-> imidazole-4-acetaldehyde + H2O + NAD(+) in the intracellular. Imidazole acetaldehyde:NAD+ oxidoreductase (EC 1.2.1.3), encoded by RHECIAT_CH0003383 or RHECIAT_CH0003997 or RHECIAT_CH0004343 or RHECIAT_PC0000390 or RHECIAT_PC0000542 or MetaCyc_GH4T_4808_MONOMER or MetaCyc_GH4T_4960_MONOMER or MetaCyc_GH4T_3382_MONOMER or MetaCyc_GH4T_3996_MONOMER or MetaCyc_GH4T_4342_MONOMER.
- H(+) + NADH(2-) + L-histidinal <-> L-histidinol(1+) + NAD(+) in the intracellular. L-Histidinol:NAD+ oxidoreductase (EC 1.1.1.23), encoded by RHECIAT_CH0000656 or MetaCyc_GH4T_5220_MONOMER or MetaCyc_GH4T_656_MONOMER.
- L-histidinol(1+) + phosphate <-> L-histidinol phosphate(1-) + H2O in the intracellular. L-Histidinol-phosphate phosphohydrolase (EC 3.1.3.15), encoded by MetaCyc_GH4T_50_MONOMER.
- H2O + N(tele)-methylhistaminium + dioxygen <-> NH4(+) + hydrogen peroxide + 1-methylimidazole-4-acetaldehyde in the intracellular. N-Methylhistamine:oxygen oxidoreductase (deaminating) (copper-containing) (EC 1.4.3.4), encoded by RHECIAT_PA0000322.
- H2O + N-formimidoyl-L-glutamate(1-) <-> N-formyl-L-glutamate(2-) + NH4(+) in the intracellular. N-Formimino-L-glutamate iminohydrolase (EC 3.5.3.13), encoded by MetaCyc_GH4T_5868_MONOMER.
- formate + L-glutamate <-> N-formyl-L-glutamate(2-) + H2O in the intracellular. N-Formyl-L-glutamate amidohydrolase (EC 3.5.1.68), encoded by MetaCyc_GH4T_3039_MONOMER or MetaCyc_GH4T_3836_MONOMER.
- H(+) + D-erythro-1-(imidazol-4-yl)glycerol 3-phosphate(2-) + 5-amino-1-(5-phospho-D-ribosyl)imidazole-4-carboxamide(2-) + L-glutamate <-> 5-[(5-phospho-1-deoxy-D-ribulos-1-ylimino)methylamino]-1-(5-phospho-D-ribosyl)imidazole-4-carboxamide + L-glutamine zwitterion in the intracellular. R04558 (EC 2.4.2.-, 4.1.3.-), encoded by RHECIAT_CH0000044 or RHECIAT_CH0000048 or MetaCyc_GH4T_44_MONOMER or MetaCyc_GH4T_48_MONOMER.
- 1-(5-phospho-D-ribosyl)-5-[(5-phospho-D-ribosylamino)methylideneamino]imidazole-4-carboxamide(4-) <-> 5-[(5-phospho-1-deoxy-D-ribulos-1-ylimino)methylamino]-1-(5-phospho-D-ribosyl)imidazole-4-carboxamide in the intracellular. N-(5'-Phospho-D-ribosylformimino)-5-amino-1- (5''-phospho-D-ribosyl)-4-imidazolecarboxamide ketol-isomerase (EC 5.3.1.16), encoded by RHECIAT_CH0000045 or MetaCyc_GH4T_45_MONOMER.
- L-glutamate + 5-formimidoyltetrahydrofolate(2-) <-> N-formimidoyl-L-glutamate(1-) + (6S)-5,6,7,8-tetrahydrofolate in the intracellular. 5-Formiminotetrahydrofolate:L-glutamate N-formiminotransferase (EC 2.1.2.5, 4.3.1.4), encoded by RHECIAT_PA0000077.
- H(+) + 4-Imidazolone-5-propanoate <-> H(+) + H2O + trans-urocanate in the intracellular. 4,5-Dihydro-4-oxo-5-imidazolepropanoate hydro-lyase (EC 4.2.1.49), encoded by RHECIAT_CH0000384 or RHECIAT_PA0000076 or MetaCyc_GH4T_5864_MONOMER or MetaCyc_GH4T_384_MONOMER.
- ATP + 5-phosphoribosyl diphosphate <-> diphosphate(3-) + 1-(5-phospho-D-ribosyl)-ATP in the intracellular. 1-(5-phospho-D-ribosyl)-ATP:diphosphate phospho-alpha-D-ribosyl-transferase (EC 2.4.2.17), encoded by RHECIAT_CH0000908 or RHECIAT_CH0000909 or MetaCyc_GH4T_907_MONOMER or MetaCyc_GH4T_908_MONOMER.
- H(+) + diphosphate(3-) + 1-(5-phosphoribosyl)-5'-AMP <-> 1-(5-phospho-D-ribosyl)-ATP + H2O in the intracellular. Phosphoribosyl-ATP pyrophosphohydrolase (EC 3.6.1.31), encoded by RHECIAT_CH0000043 or MetaCyc_GH4T_43_MONOMER.
- 3-(imidazol-4-yl)-2-oxopropyl phosphate(2-) + H2O <-> D-erythro-1-(imidazol-4-yl)glycerol 3-phosphate(2-) in the intracellular. D-erythro-1-(Imidazol-4-yl)glycerol 3-phosphate hydro-lyase (EC 4.2.1.19), encoded by RHECIAT_CH0000050 or MetaCyc_GH4T_50_MONOMER.
- 1-(5-phospho-D-ribosyl)-5-[(5-phospho-D-ribosylamino)methylideneamino]imidazole-4-carboxamide(4-) <-> 1-(5-phosphoribosyl)-5'-AMP + H2O in the intracellular. 1-(5-phospho-D-ribosyl)-AMP 1,6-hydrolase (EC 3.5.4.19), encoded by RHECIAT_CH0002290 or MetaCyc_GH4T_2289_MONOMER.
- H(+) + H2O + 4-Imidazolone-5-propanoate <-> H(+) + formyl-isoglutamine in the intracellular. R04282, no gene assigned.

Subsystem: Histidine metabolism